ecModel (SysBioChalmers/EnzymeConstrained_humanModels): genome-scale metabolic model of Homo sapiens
File ecModel.mat in the GitHub repository SysBioChalmers/EnzymeConstrained_humanModels.
Automatically generated model for SR

The model has 22111 reactions, 9966 metabolites and 2087 genes. Metabolites by compartment: cytosol 3262, extracellular 2589, mitochondria 1200, endoplasmic reticulum 819, boundary 628, peroxisome 582, lysosome 422, Golgi apparatus 303, nucleus 160, inner mitochondria 1.

Subsystems (reactions, genes):
- Transport reactions: 3089, 315
- Reactions with no subsystem: 1879, 1879
- Exchange/demand reactions: 1303, 6
- Fatty acid oxidation: 968, 57
- Leukotriene metabolism: 960, 115
- Estrogen metabolism: 781, 29
- Fatty acid activation (cytosolic): 704, 6
- Fatty acid activation (endoplasmic reticular): 656, 6
- Arachidonic acid metabolism: 546, 49
- Carnitine shuttle (mitochondrial): 425, 6
- Nucleotide metabolism: 422, 138
- Purine metabolism: 419, 89
- Isolated: 362, 357
- Inositol phosphate metabolism: 332, 85
- Vitamin E metabolism: 332, 29
- Carnitine shuttle (cytosolic): 330, 2
- Metabolism of xenobiotics by cytochrome P450: 312, 32
- Beta oxidation of even-chain fatty acids (mitochondrial): 311, 12
- Pyrimidine metabolism: 297, 57
- Glycerophospholipid metabolism: 296, 66
- Carnitine shuttle (endoplasmic reticular): 293, 5
- Glycerolipid metabolism: 289, 33
- Acyl-CoA hydrolysis: 242, 5
- Phenylalanine, tyrosine and tryptophan biosynthesis: 216, 51
- Keratan sulfate biosynthesis: 216, 13
- Sphingolipid metabolism: 199, 89
- Arginine and proline metabolism: 186, 35
- N-glycan metabolism: 186, 59
- Lysine metabolism: 183, 48
- Keratan sulfate degradation: 173, 13
- Bile acid biosynthesis: 170, 48
- Prostaglandin biosynthesis: 169, 21
- Omega-3 fatty acid metabolism: 167, 34
- Retinol metabolism: 132, 28
- Glycosphingolipid metabolism: 130, 53
- Formation and hydrolysis of cholesterol esters: 126, 2
- Protein modification: 119, 117
- Folate metabolism: 116, 20
- Tricarboxylic acid cycle and glyoxylate/dicarboxylate metabolism: 114, 40
- Drug metabolism: 111, 22
- Fatty acid biosynthesis: 111, 14
- Glycolysis / Gluconeogenesis: 111, 48
- Histidine metabolism: 105, 32
- Chondroitin sulfate degradation: 104, 13
- Omega-6 fatty acid metabolism: 100, 31
- Eicosanoid metabolism: 99, 16
- Chondroitin / heparan sulfate biosynthesis: 99, 29
- Fatty acid biosynthesis (unsaturated): 96, 10
- Valine, leucine, and isoleucine metabolism: 93, 38
- Miscellaneous: 89, 33
- Protein degradation: 85, 18
- Pentose phosphate pathway: 84, 22
- Propanoate metabolism: 83, 31
- Steroid metabolism: 80, 38
- Pyruvate metabolism: 78, 29
- Acylglycerides metabolism: 78, 20
- Cysteine and methionine metabolism: 77, 30
- Oxidative phosphorylation: 68, 103
- Glycine, serine and threonine metabolism: 67, 27
- Cholesterol metabolism: 65, 25
- Biopterin metabolism: 65, 7
- Beta oxidation of even-chain fatty acids (peroxisomal): 61, 8
- Fatty acid elongation (even-chain): 60, 10
- Beta oxidation of odd-chain fatty acids (mitochondrial): 59, 11
- Nicotinate and nicotinamide metabolism: 59, 27
- Vitamin D metabolism: 58, 5
- Androgen metabolism: 58, 15
- Starch and sucrose metabolism: 55, 17
- Glutathione metabolism: 55, 21
- Beta oxidation of unsaturated fatty acids (n-9) (peroxisomal): 55, 9
- Linoleate metabolism: 52, 10
- Glycosphingolipid biosynthesis-ganglio series: 51, 14
- Pantothenate and CoA biosynthesis: 51, 13
- Alanine, aspartate and glutamate metabolism: 50, 24
- Galactose metabolism: 50, 21
- Glycosylphosphatidylinositol (GPI)-anchor biosynthesis: 49, 24
- Glycosphingolipid biosynthesis-lacto and neolacto series: 48, 15
- Tyrosine metabolism: 48, 17
- Fatty acid biosynthesis (even-chain): 47, 5
- Beta oxidation of poly-unsaturated fatty acids (mitochondrial): 47, 11
- Beta oxidation of unsaturated fatty acids (n-9) (mitochondrial): 43, 13
- Beta oxidation of phytanic acid (peroxisomal): 42, 18
- Beta oxidation of di-unsaturated fatty acids (n-6) (mitochondrial): 41, 15
- Fructose and mannose metabolism: 40, 20
- Amino sugar and nucleotide sugar metabolism: 37, 22
- Metabolism of other amino acids: 36, 14
- Fatty acid elongation (odd-chain): 36, 10
- Beta oxidation of unsaturated fatty acids (n-7) (mitochondrial): 36, 13
- Ether lipid metabolism: 36, 17
- O-glycan metabolism: 34, 20
- Heparan sulfate degradation: 32, 11
- Cholesterol biosynthesis 1 (Bloch pathway): 32, 17
- Pool reactions: 29, 13
- Fatty acid biosynthesis (odd-chain): 29, 1
- Beta oxidation of di-unsaturated fatty acids (n-6) (peroxisomal): 29, 11
- Pentose and glucuronate interconversions: 24, 12
- Beta-alanine metabolism: 24, 13
- C5-branched dibasic acid metabolism: 24, 3
- Butanoate metabolism: 22, 14
- Porphyrin metabolism: 21, 14
- Aminoacyl-tRNA biosynthesis: 20, 20
- Vitamin B6 metabolism: 20, 8
- Carnitine shuttle (peroxisomal): 18, 5
- Fatty acid desaturation (even-chain): 18, 4
- Cholesterol biosynthesis 3 (Kandustch-Russell pathway): 18, 8
- Phosphatidylinositol phosphate metabolism: 18, 12
- Terpenoid backbone biosynthesis: 17, 12
- Vitamin B12 metabolism: 15, 2
- Biotin metabolism: 14, 3
- Serotonin and melatonin biosynthesis: 14, 11
- Bile acid recycling: 13, 6
- Beta oxidation of branched-chain fatty acids (mitochondrial): 13, 9
- Tryptophan metabolism: 12, 12
- Beta oxidation of unsaturated fatty acids (n-7) (peroxisomal): 12, 9
- Glycosphingolipid biosynthesis-globo series: 12, 10
- Blood group biosynthesis: 11, 8
- Nitrogen metabolism: 10, 4
- Ascorbate and aldarate metabolism: 9, 6
- Artificial reactions: 9, 0
- Ubiquinone synthesis: 9, 3
- Riboflavin metabolism: 9, 8
- Sulfur metabolism: 8, 4
- ROS detoxification: 8, 4
- Lipoic acid metabolism: 8, 3
- Vitamin A metabolism: 6, 3
- Protein assembly: 5, 2
- Heme degradation: 5, 2
- Thiamine metabolism: 5, 3
- Cholesterol biosynthesis 2: 4, 3
- Triacylglycerol synthesis: 2, 2
- Fatty acid desaturation (odd-chain): 2, 1
- Heme synthesis: 2, 2
- Phenylalanine metabolism: 2, 1
- R group synthesis: 1, 0
- Beta oxidation of odd-chain fatty acids (peroxisomal): 1, 0
- Glucocorticoid biosynthesis: 1, 1
- Vitamin B2 metabolism: 1, 1
- CoA synthesis: 1, 1

Biomass reaction biomass_components: alanine [cytosol] + arginine [cytosol] + asparagine [cytosol] + aspartate [cytosol] + cholesterol [cytosol] + cholesterol-ester pool [endoplasmic reticulum] + CL pool [cytosol] + cysteine [cytosol] + DNA [nucleus] + DNA-5-methylcytosine [nucleus] + glutamate [cytosol] + glutamine [cytosol] + glycine [cytosol] + histidine [cytosol] + isoleucine [cytosol] + leucine [cytosol] + lipid droplet [cytosol] + lysine [cytosol] + methionine [cytosol] + phenylalanine [cytosol] + phosphatidate-LD-TAG pool [cytosol] + PI pool [cytosol] + proline [cytosol] + RNA [cytosol] + serine [cytosol] + SM pool [cytosol] + threonine [cytosol] + tryptophan [cytosol] + tyrosine [cytosol] + valine [cytosol] + glycogen [cytosol] + cofactors and vitamins [cytosol] => biomass [cytosol]

Biomass reaction biomass_HepG2: 150 ATP [cytosol] + 0.04 cholesterol [cytosol] + 0.09 DNA [nucleus] + 150 H2O [cytosol] + 0.11 RNA [cytosol] + 0.02 glycogen [cytosol] + 0.05 fatty acid pool [cytosol] + 0.01 heparan sulfate [cytosol] + 0.557 metabolite pool [cytosol] + 0.12 phosphatidyl pool [cytosol] + 4.71 protein pool [cytosol] => 150 ADP [cytosol] + 150 Pi [cytosol] + biomass [cytosol]